# Fatty acid metabolism - Canis lupus familiaris (dog) (part 1 of 2)
KEGG pathway cfa01212
Organism: Canis lupus familiaris (dog) (Eukaryotes > Animals > Mammals > Carnivora)
Genes are placed on KEGG's reference pathway by orthology. The organism may not use every step.
Class: Pathway map

Fatty acid biosynthesis, elongation (module M00083, complete in this genome)
1) Acetyl-[acyl-carrier protein] + Malonyl-[acyl-carrier protein] => Acetoacetyl-[acp]. Acetyl-[acyl-carrier protein] + Malonyl-[acyl-carrier protein] <=> Acetoacetyl-[acp] + CO2 + Acyl-carrier protein (R04355, EC 2.3.1.179, 2.3.1.85). Catalysed by fatty acid synthase, animal type: FASN (483378); 3-oxoacyl-[acyl-carrier-protein] synthase II: OXSM (477043).
2) Acetoacetyl-[acp] => (3R)-3-Hydroxybutanoyl-[acyl-carrier protein]. (3R)-3-Hydroxybutanoyl-[acyl-carrier protein] + NADP+ <=> Acetoacetyl-[acp] + NADPH + H+ (R04533, EC 2.3.1.85, 1.1.1.-). Catalysed by fatty acid synthase, animal type: FASN; carbonyl reductase 4 / 3-oxoacyl-[acyl-carrier protein] reductase beta subunit: CBR4 (477352).
3) (3R)-3-Hydroxybutanoyl-[acyl-carrier protein] => But-2-enoyl-[acyl-carrier protein]. (3R)-3-Hydroxybutanoyl-[acyl-carrier protein] <=> But-2-enoyl-[acyl-carrier protein] + H2O (R04428, EC 2.3.1.85, 4.2.1.-). Catalysed by fatty acid synthase, animal type: FASN; 3-hydroxyacyl-thioester dehydratase, animal type: HTD2 (111091303).
4) But-2-enoyl-[acyl-carrier protein] => Butyryl-[acp]. Butyryl-[acp] + NADP+ <=> But-2-enoyl-[acyl-carrier protein] + NADPH + H+ (R04430, EC 2.3.1.85, 1.3.1.-). Catalysed by fatty acid synthase, animal type: FASN; mitochondrial enoyl-[acyl-carrier protein] reductase / trans-2-enoyl-CoA reductase: MECR (478159).
5) Butyryl-[acp] + Malonyl-[acyl-carrier protein] => 3-Oxohexanoyl-[acp]. Butyryl-[acp] + Malonyl-[acyl-carrier protein] <=> 3-Oxohexanoyl-[acp] + CO2 + Acyl-carrier protein (R04952, EC 2.3.1.179, 2.3.1.85). Catalysed by fatty acid synthase, animal type: FASN; 3-oxoacyl-[acyl-carrier-protein] synthase II: OXSM.
6) 3-Oxohexanoyl-[acp] => (3R)-3-Hydroxyhexanoyl-[acyl-carrier protein]. (3R)-3-Hydroxyhexanoyl-[acyl-carrier protein] + NADP+ <=> 3-Oxohexanoyl-[acp] + NADPH + H+ (R04953, EC 2.3.1.85, 1.1.1.-). Catalysed by fatty acid synthase, animal type: FASN; carbonyl reductase 4 / 3-oxoacyl-[acyl-carrier protein] reductase beta subunit: CBR4.
7) (3R)-3-Hydroxyhexanoyl-[acyl-carrier protein] => trans-Hex-2-enoyl-[acp]. (3R)-3-Hydroxyhexanoyl-[acyl-carrier protein] <=> trans-Hex-2-enoyl-[acp] + H2O (R04954, EC 2.3.1.85, 4.2.1.-). Catalysed by fatty acid synthase, animal type: FASN; 3-hydroxyacyl-thioester dehydratase, animal type: HTD2.
8) trans-Hex-2-enoyl-[acp] => Hexanoyl-[acp]. Hexanoyl-[acp] + NADP+ <=> trans-Hex-2-enoyl-[acp] + NADPH + H+ (R04956, EC 2.3.1.85, 1.3.1.-). Catalysed by fatty acid synthase, animal type: FASN; mitochondrial enoyl-[acyl-carrier protein] reductase / trans-2-enoyl-CoA reductase: MECR.
9) Hexanoyl-[acp] + Malonyl-[acyl-carrier protein] => 3-Oxooctanoyl-[acp]. Hexanoyl-[acp] + Malonyl-[acyl-carrier protein] <=> 3-Oxooctanoyl-[acp] + CO2 + Acyl-carrier protein (R04957, EC 2.3.1.179, 2.3.1.85). Catalysed by fatty acid synthase, animal type: FASN; 3-oxoacyl-[acyl-carrier-protein] synthase II: OXSM.
10) 3-Oxooctanoyl-[acp] => (3R)-3-Hydroxyoctanoyl-[acyl-carrier protein]. (3R)-3-Hydroxyoctanoyl-[acyl-carrier protein] + NADP+ <=> 3-Oxooctanoyl-[acp] + NADPH + H+ (R04536, EC 2.3.1.85, 1.1.1.-). Catalysed by fatty acid synthase, animal type: FASN; carbonyl reductase 4 / 3-oxoacyl-[acyl-carrier protein] reductase beta subunit: CBR4.
11) (3R)-3-Hydroxyoctanoyl-[acyl-carrier protein] => trans-Oct-2-enoyl-[acp]. (3R)-3-Hydroxyoctanoyl-[acyl-carrier protein] <=> trans-Oct-2-enoyl-[acp] + H2O (R04537, EC 2.3.1.85, 4.2.1.-). Catalysed by fatty acid synthase, animal type: FASN; 3-hydroxyacyl-thioester dehydratase, animal type: HTD2.
12) trans-Oct-2-enoyl-[acp] => Octanoyl-[acp]. Octanoyl-[acp] + NADP+ <=> trans-Oct-2-enoyl-[acp] + NADPH + H+ (R04959, EC 2.3.1.85, 1.3.1.-). Catalysed by fatty acid synthase, animal type: FASN; mitochondrial enoyl-[acyl-carrier protein] reductase / trans-2-enoyl-CoA reductase: MECR.
13) Octanoyl-[acp] + Malonyl-[acyl-carrier protein] => 3-Oxodecanoyl-[acp]. Octanoyl-[acp] + Malonyl-[acyl-carrier protein] <=> 3-Oxodecanoyl-[acp] + CO2 + Acyl-carrier protein (R04960, EC 2.3.1.179, 2.3.1.85). Catalysed by fatty acid synthase, animal type: FASN; 3-oxoacyl-[acyl-carrier-protein] synthase II: OXSM.
14) 3-Oxodecanoyl-[acp] => (3R)-3-Hydroxydecanoyl-[acyl-carrier protein]. (3R)-3-Hydroxydecanoyl-[acyl-carrier protein] + NADP+ <=> 3-Oxodecanoyl-[acp] + NADPH (R04534, EC 2.3.1.85, 1.1.1.-). Catalysed by fatty acid synthase, animal type: FASN; carbonyl reductase 4 / 3-oxoacyl-[acyl-carrier protein] reductase beta subunit: CBR4.
15) (3R)-3-Hydroxydecanoyl-[acyl-carrier protein] => trans-Dec-2-enoyl-[acp]. (3R)-3-Hydroxydecanoyl-[acyl-carrier protein] <=> trans-Dec-2-enoyl-[acp] + H2O (R04535, EC 2.3.1.85, 4.2.1.-). Catalysed by fatty acid synthase, animal type: FASN; 3-hydroxyacyl-thioester dehydratase, animal type: HTD2.
16) trans-Dec-2-enoyl-[acp] => Decanoyl-[acp]. Decanoyl-[acp] + NADP+ <=> trans-Dec-2-enoyl-[acp] + NADPH + H+ (R04962, EC 2.3.1.85, 1.3.1.-). Catalysed by fatty acid synthase, animal type: FASN; mitochondrial enoyl-[acyl-carrier protein] reductase / trans-2-enoyl-CoA reductase: MECR.
17) Decanoyl-[acp] + Malonyl-[acyl-carrier protein] => 3-Oxododecanoyl-[acp]. Decanoyl-[acp] + Malonyl-[acyl-carrier protein] <=> 3-Oxododecanoyl-[acp] + CO2 + Acyl-carrier protein (R04963, EC 2.3.1.179, 2.3.1.85). Catalysed by fatty acid synthase, animal type: FASN; 3-oxoacyl-[acyl-carrier-protein] synthase II: OXSM.
18) 3-Oxododecanoyl-[acp] => (3R)-3-Hydroxydodecanoyl-[acyl-carrier protein]. (3R)-3-Hydroxydodecanoyl-[acyl-carrier protein] + NADP+ <=> 3-Oxododecanoyl-[acp] + NADPH + H+ (R04964, EC 2.3.1.85, 1.1.1.-). Catalysed by fatty acid synthase, animal type: FASN; carbonyl reductase 4 / 3-oxoacyl-[acyl-carrier protein] reductase beta subunit: CBR4.
19) (3R)-3-Hydroxydodecanoyl-[acyl-carrier protein] => trans-Dodec-2-enoyl-[acp]. (3R)-3-Hydroxydodecanoyl-[acyl-carrier protein] <=> trans-Dodec-2-enoyl-[acp] + H2O (R04965, EC 2.3.1.85, 4.2.1.-). Catalysed by fatty acid synthase, animal type: FASN; 3-hydroxyacyl-thioester dehydratase, animal type: HTD2.
20) trans-Dodec-2-enoyl-[acp] => Dodecanoyl-[acyl-carrier protein]. Dodecanoyl-[acyl-carrier protein] + NADP+ <=> trans-Dodec-2-enoyl-[acp] + NADPH + H+ (R04725, EC 2.3.1.85, 1.3.1.-). Catalysed by fatty acid synthase, animal type: FASN; mitochondrial enoyl-[acyl-carrier protein] reductase / trans-2-enoyl-CoA reductase: MECR.
21) Dodecanoyl-[acyl-carrier protein] + Malonyl-[acyl-carrier protein] => 3-Oxotetradecanoyl-[acp]. Dodecanoyl-[acyl-carrier protein] + Malonyl-[acyl-carrier protein] <=> 3-Oxotetradecanoyl-[acp] + CO2 + Acyl-carrier protein (R04726, EC 2.3.1.179, 2.3.1.85). Catalysed by fatty acid synthase, animal type: FASN; 3-oxoacyl-[acyl-carrier-protein] synthase II: OXSM.
22) 3-Oxotetradecanoyl-[acp] => (3R)-3-Hydroxytetradecanoyl-[acyl-carrier protein]. (3R)-3-Hydroxytetradecanoyl-[acyl-carrier protein] + NADP+ <=> 3-Oxotetradecanoyl-[acp] + NADPH + H+ (R04566, EC 2.3.1.85, 1.1.1.-). Catalysed by fatty acid synthase, animal type: FASN; carbonyl reductase 4 / 3-oxoacyl-[acyl-carrier protein] reductase beta subunit: CBR4.
23) (3R)-3-Hydroxytetradecanoyl-[acyl-carrier protein] => trans-Tetradec-2-enoyl-[acp]. (3R)-3-Hydroxytetradecanoyl-[acyl-carrier protein] <=> trans-Tetradec-2-enoyl-[acp] + H2O (R04568, EC 2.3.1.85, 4.2.1.-). Catalysed by fatty acid synthase, animal type: FASN; 3-hydroxyacyl-thioester dehydratase, animal type: HTD2.
24) trans-Tetradec-2-enoyl-[acp] => Tetradecanoyl-[acp]. Tetradecanoyl-[acp] + NADP+ <=> trans-Tetradec-2-enoyl-[acp] + NADPH + H+ (R04967, EC 2.3.1.85, 1.3.1.-). Catalysed by fatty acid synthase, animal type: FASN; mitochondrial enoyl-[acyl-carrier protein] reductase / trans-2-enoyl-CoA reductase: MECR.
25) Tetradecanoyl-[acp] + Malonyl-[acyl-carrier protein] => 3-Oxohexadecanoyl-[acp]. Tetradecanoyl-[acp] + Malonyl-[acyl-carrier protein] <=> 3-Oxohexadecanoyl-[acp] + CO2 + Acyl-carrier protein (R04968, EC 2.3.1.179, 2.3.1.85). Catalysed by fatty acid synthase, animal type: FASN; 3-oxoacyl-[acyl-carrier-protein] synthase II: OXSM.
26) 3-Oxohexadecanoyl-[acp] => (3R)-3-Hydroxypalmitoyl-[acyl-carrier protein]. (3R)-3-Hydroxypalmitoyl-[acyl-carrier protein] + NADP+ <=> 3-Oxohexadecanoyl-[acp] + NADPH + H+ (R04543, EC 2.3.1.85, 1.1.1.-). Catalysed by fatty acid synthase, animal type: FASN; carbonyl reductase 4 / 3-oxoacyl-[acyl-carrier protein] reductase beta subunit: CBR4.
27) (3R)-3-Hydroxypalmitoyl-[acyl-carrier protein] => trans-Hexadec-2-enoyl-[acp]. (3R)-3-Hydroxypalmitoyl-[acyl-carrier protein] <=> trans-Hexadec-2-enoyl-[acp] + H2O (R04544, EC 2.3.1.85, 4.2.1.-). Catalysed by fatty acid synthase, animal type: FASN; 3-hydroxyacyl-thioester dehydratase, animal type: HTD2.
28) trans-Hexadec-2-enoyl-[acp] => Hexadecanoyl-[acp]. Hexadecanoyl-[acp] + NADP+ <=> trans-Hexadec-2-enoyl-[acp] + NADPH + H+ (R04970, EC 2.3.1.85, 1.3.1.-). Catalysed by fatty acid synthase, animal type: FASN; mitochondrial enoyl-[acyl-carrier protein] reductase / trans-2-enoyl-CoA reductase: MECR.

beta-Oxidation (module M00087, complete in this genome)
1) Palmitoyl-CoA => trans-Hexadec-2-enoyl-CoA. Palmitoyl-CoA + FAD <=> trans-Hexadec-2-enoyl-CoA + FADH2 (R01279, EC 1.3.3.6, 1.3.8.7, 1.3.8.8, 1.3.8.9). Catalysed by acyl-CoA oxidase: ACOX1 (483322), ACOX3 (488790); acyl-CoA dehydrogenase: ACADM (490207); long-chain-acyl-CoA dehydrogenase: ACADL (478895); very long chain acyl-CoA dehydrogenase: ACADVL (489463).
2) trans-Hexadec-2-enoyl-CoA <=> (S)-3-Hydroxyhexadecanoyl-CoA. (S)-3-Hydroxyhexadecanoyl-CoA <=> trans-Hexadec-2-enoyl-CoA + H2O (R04738, EC 4.2.1.17). Catalysed by enoyl-CoA hydratase: ECHS1 (480828); enoyl-CoA hydratase / 3-hydroxyacyl-CoA dehydrogenase / 3,2-trans-enoyl-CoA isomerase: EHHADH (488110); enoyl-CoA hydratase / long-chain 3-hydroxyacyl-CoA dehydrogenase: HADHA (100856745).
3) (S)-3-Hydroxyhexadecanoyl-CoA <=> 3-Oxopalmitoyl-CoA. (S)-3-Hydroxyhexadecanoyl-CoA + NAD+ <=> 3-Oxopalmitoyl-CoA + NADH + H+ (R04737, EC 1.1.1.211, 1.1.1.35). Catalysed by 3-hydroxyacyl-CoA dehydrogenase: HADH (478506); enoyl-CoA hydratase / 3-hydroxyacyl-CoA dehydrogenase / 3,2-trans-enoyl-CoA isomerase: EHHADH; enoyl-CoA hydratase / long-chain 3-hydroxyacyl-CoA dehydrogenase: HADHA.
4) 3-Oxopalmitoyl-CoA <=> Tetradecanoyl-CoA + Acetyl-CoA. Tetradecanoyl-CoA + Acetyl-CoA <=> CoA + 3-Oxopalmitoyl-CoA (R03991, EC 2.3.1.16). Catalysed by acetyl-CoA acyltransferase 2: ACAA2 (490568); acetyl-CoA acyltransferase: 481043, HADHB (607926); acetyl-CoA acyltransferase 1: ACAA1 (477023).
5) Tetradecanoyl-CoA => trans-Tetradec-2-enoyl-CoA. Tetradecanoyl-CoA + FAD <=> trans-Tetradec-2-enoyl-CoA + FADH2 (R03990, EC 1.3.3.6, 1.3.8.7, 1.3.8.8, 1.3.8.9). Catalysed by acyl-CoA oxidase: ACOX1, ACOX3; acyl-CoA dehydrogenase: ACADM; long-chain-acyl-CoA dehydrogenase: ACADL; very long chain acyl-CoA dehydrogenase: ACADVL.
6) trans-Tetradec-2-enoyl-CoA <=> (S)-3-Hydroxytetradecanoyl-CoA. (S)-3-Hydroxytetradecanoyl-CoA <=> trans-Tetradec-2-enoyl-CoA + H2O (R04740, EC 4.2.1.17). Catalysed by enoyl-CoA hydratase: ECHS1; enoyl-CoA hydratase / 3-hydroxyacyl-CoA dehydrogenase / 3,2-trans-enoyl-CoA isomerase: EHHADH; enoyl-CoA hydratase / long-chain 3-hydroxyacyl-CoA dehydrogenase: HADHA.
7) (S)-3-Hydroxytetradecanoyl-CoA <=> 3-Oxotetradecanoyl-CoA. (S)-3-Hydroxytetradecanoyl-CoA + NAD+ <=> 3-Oxotetradecanoyl-CoA + NADH (R04739, EC 1.1.1.211, 1.1.1.35). Catalysed by 3-hydroxyacyl-CoA dehydrogenase: HADH; enoyl-CoA hydratase / 3-hydroxyacyl-CoA dehydrogenase / 3,2-trans-enoyl-CoA isomerase: EHHADH; enoyl-CoA hydratase / long-chain 3-hydroxyacyl-CoA dehydrogenase: HADHA.
8) 3-Oxotetradecanoyl-CoA <=> Lauroyl-CoA + Acetyl-CoA. Lauroyl-CoA + Acetyl-CoA <=> CoA + 3-Oxotetradecanoyl-CoA (R03858, EC 2.3.1.16). Catalysed by acetyl-CoA acyltransferase 2: ACAA2; acetyl-CoA acyltransferase: 481043, HADHB; acetyl-CoA acyltransferase 1: ACAA1.
9) Lauroyl-CoA => 2-trans-Dodecenoyl-CoA. Lauroyl-CoA + FAD <=> 2-trans-Dodecenoyl-CoA + FADH2 (R03857, EC 1.3.3.6, 1.3.8.7, 1.3.8.8). Catalysed by acyl-CoA oxidase: ACOX1, ACOX3; acyl-CoA dehydrogenase: ACADM; long-chain-acyl-CoA dehydrogenase: ACADL.
10) 2-trans-Dodecenoyl-CoA <=> (S)-3-Hydroxydodecanoyl-CoA. (S)-3-Hydroxydodecanoyl-CoA <=> 2-trans-Dodecenoyl-CoA + H2O (R04170, EC 4.2.1.17). Catalysed by enoyl-CoA hydratase: ECHS1; enoyl-CoA hydratase / 3-hydroxyacyl-CoA dehydrogenase / 3,2-trans-enoyl-CoA isomerase: EHHADH; enoyl-CoA hydratase / long-chain 3-hydroxyacyl-CoA dehydrogenase: HADHA.
11) (S)-3-Hydroxydodecanoyl-CoA <=> 3-Oxododecanoyl-CoA. (S)-3-Hydroxydodecanoyl-CoA + NAD+ <=> 3-Oxododecanoyl-CoA + NADH + H+ (R04741, EC 1.1.1.211, 1.1.1.35). Catalysed by 3-hydroxyacyl-CoA dehydrogenase: HADH; enoyl-CoA hydratase / 3-hydroxyacyl-CoA dehydrogenase / 3,2-trans-enoyl-CoA isomerase: EHHADH; enoyl-CoA hydratase / long-chain 3-hydroxyacyl-CoA dehydrogenase: HADHA.
12) 3-Oxododecanoyl-CoA <=> Decanoyl-CoA + Acetyl-CoA. Decanoyl-CoA + Acetyl-CoA <=> CoA + 3-Oxododecanoyl-CoA (R04742, EC 2.3.1.16). Catalysed by acetyl-CoA acyltransferase 2: ACAA2; acetyl-CoA acyltransferase: 481043, HADHB; acetyl-CoA acyltransferase 1: ACAA1.
13) Decanoyl-CoA => trans-Dec-2-enoyl-CoA. Decanoyl-CoA + FAD <=> trans-Dec-2-enoyl-CoA + FADH2 (R04754, EC 1.3.3.6, 1.3.8.7, 1.3.8.8). Catalysed by acyl-CoA oxidase: ACOX1, ACOX3; acyl-CoA dehydrogenase: ACADM; long-chain-acyl-CoA dehydrogenase: ACADL.
14) trans-Dec-2-enoyl-CoA <=> (S)-Hydroxydecanoyl-CoA. (S)-Hydroxydecanoyl-CoA <=> trans-Dec-2-enoyl-CoA + H2O (R04744, EC 4.2.1.17). Catalysed by enoyl-CoA hydratase: ECHS1; enoyl-CoA hydratase / 3-hydroxyacyl-CoA dehydrogenase / 3,2-trans-enoyl-CoA isomerase: EHHADH; enoyl-CoA hydratase / long-chain 3-hydroxyacyl-CoA dehydrogenase: HADHA.
15) (S)-Hydroxydecanoyl-CoA <=> 3-Oxodecanoyl-CoA. (S)-Hydroxydecanoyl-CoA + NAD+ <=> 3-Oxodecanoyl-CoA + NADH + H+ (R04743, EC 1.1.1.211, 1.1.1.35). Catalysed by 3-hydroxyacyl-CoA dehydrogenase: HADH; enoyl-CoA hydratase / 3-hydroxyacyl-CoA dehydrogenase / 3,2-trans-enoyl-CoA isomerase: EHHADH; enoyl-CoA hydratase / long-chain 3-hydroxyacyl-CoA dehydrogenase: HADHA.
16) 3-Oxodecanoyl-CoA <=> Octanoyl-CoA + Acetyl-CoA. Octanoyl-CoA + Acetyl-CoA <=> CoA + 3-Oxodecanoyl-CoA (R03778, EC 2.3.1.16). Catalysed by acetyl-CoA acyltransferase 2: ACAA2; acetyl-CoA acyltransferase: 481043, HADHB; acetyl-CoA acyltransferase 1: ACAA1.
17) Octanoyl-CoA => trans-Oct-2-enoyl-CoA. Octanoyl-CoA + FAD <=> trans-Oct-2-enoyl-CoA + FADH2 (R03777, EC 1.3.3.6, 1.3.8.7, 1.3.8.8). Catalysed by acyl-CoA oxidase: ACOX1, ACOX3; acyl-CoA dehydrogenase: ACADM; long-chain-acyl-CoA dehydrogenase: ACADL.
18) trans-Oct-2-enoyl-CoA <=> (S)-3-Hydroxyoctanoyl-CoA. (S)-3-Hydroxyoctanoyl-CoA <=> trans-Oct-2-enoyl-CoA + H2O (R04746, EC 4.2.1.17). Catalysed by enoyl-CoA hydratase: ECHS1; enoyl-CoA hydratase / 3-hydroxyacyl-CoA dehydrogenase / 3,2-trans-enoyl-CoA isomerase: EHHADH; enoyl-CoA hydratase / long-chain 3-hydroxyacyl-CoA dehydrogenase: HADHA.
19) (S)-3-Hydroxyoctanoyl-CoA <=> 3-Oxooctanoyl-CoA. (S)-3-Hydroxyoctanoyl-CoA + NAD+ <=> 3-Oxooctanoyl-CoA + NADH + H+ (R04745, EC 1.1.1.211, 1.1.1.35). Catalysed by 3-hydroxyacyl-CoA dehydrogenase: HADH; enoyl-CoA hydratase / 3-hydroxyacyl-CoA dehydrogenase / 3,2-trans-enoyl-CoA isomerase: EHHADH; enoyl-CoA hydratase / long-chain 3-hydroxyacyl-CoA dehydrogenase: HADHA.
20) 3-Oxooctanoyl-CoA <=> Hexanoyl-CoA + Acetyl-CoA. Hexanoyl-CoA + Acetyl-CoA <=> CoA + 3-Oxooctanoyl-CoA (R04747, EC 2.3.1.16). Catalysed by acetyl-CoA acyltransferase 2: ACAA2; acetyl-CoA acyltransferase: 481043, HADHB; acetyl-CoA acyltransferase 1: ACAA1.
21) Hexanoyl-CoA => trans-Hex-2-enoyl-CoA. Hexanoyl-CoA + FAD <=> trans-Hex-2-enoyl-CoA + FADH2 (R04751, EC 1.3.3.6, 1.3.8.1, 1.3.8.5, 1.3.8.7, 1.3.8.8). Catalysed by acyl-CoA oxidase: ACOX1, ACOX3; butyryl-CoA dehydrogenase: ACADS (477517); acyl-CoA dehydrogenase: ACADM; long-chain-acyl-CoA dehydrogenase: ACADL; short-chain 2-methylacyl-CoA dehydrogenase: ACADSB (477856).
22) trans-Hex-2-enoyl-CoA <=> (S)-Hydroxyhexanoyl-CoA. (S)-Hydroxyhexanoyl-CoA <=> trans-Hex-2-enoyl-CoA + H2O (R04749, EC 4.2.1.17). Catalysed by enoyl-CoA hydratase: ECHS1; enoyl-CoA hydratase / 3-hydroxyacyl-CoA dehydrogenase / 3,2-trans-enoyl-CoA isomerase: EHHADH; enoyl-CoA hydratase / long-chain 3-hydroxyacyl-CoA dehydrogenase: HADHA.
23) (S)-Hydroxyhexanoyl-CoA <=> 3-Oxohexanoyl-CoA. (S)-Hydroxyhexanoyl-CoA + NAD+ <=> 3-Oxohexanoyl-CoA + NADH + H+ (R04748, EC 1.1.1.211, 1.1.1.35). Catalysed by 3-hydroxyacyl-CoA dehydrogenase: HADH; enoyl-CoA hydratase / 3-hydroxyacyl-CoA dehydrogenase / 3,2-trans-enoyl-CoA isomerase: EHHADH; enoyl-CoA hydratase / long-chain 3-hydroxyacyl-CoA dehydrogenase: HADHA.
24) 3-Oxohexanoyl-CoA <=> Butanoyl-CoA + Acetyl-CoA. Acetyl-CoA + Butanoyl-CoA <=> CoA + 3-Oxohexanoyl-CoA (R01177, EC 2.3.1.16, 2.3.1.9). Catalysed by acetyl-CoA C-acetyltransferase: ACAT2 (484063), ACAT1 (489421); acetyl-CoA acyltransferase 2: ACAA2; acetyl-CoA acyltransferase: 481043, HADHB; acetyl-CoA acyltransferase 1: ACAA1.
